DNA replication - Xanthomonas citri pv. citri UI7
KEGG pathway xcu03030
Organism: Xanthomonas citri pv. citri UI7 (Prokaryotes > Bacteria > other Gammaproteobacteria > Xanthomonas)
Projected from a reference pathway through KEGG orthologs, so not all of it need apply to this organism.
Class: Genetic Information Processing > Replication and repair

Genes
  J159_01221: DNA polymerase III, epsilon subunit [K02342; EC 2.7.7.7]
  J159_01548: DNA polymerase III, alpha subunit [K02337; EC 2.7.7.7]
  J159_01241: DNA polymerase III, subunit gamma and tau [K02343; EC 2.7.7.7]
  J159_01263: DNA polymerase III, delta prime subunit [K02341; EC 2.7.7.7]
  J159_02944: DNA polymerase III, delta subunit [K02340; EC 2.7.7.7]
  J159_03715: DNA polymerase III, chi subunit [K02339; EC 2.7.7.7]
  J159_00112: DNA polymerase III, beta subunit [K02338; EC 2.7.7.7]
  J159_01620: primary replicative DNA helicase [K02314; EC 5.6.2.3]
  J159_04026: DNA primase [K02316; EC 2.7.7.101]
  J159_03065: single-strand binding protein [K03111]
  J159_02362: Single-stranded DNA-binding protein [K03111]
  J159_01220: RNase HI [K03469; EC 3.1.26.4]
  J159_01549: RNase HII [K03470; EC 3.1.26.4]
  J159_04238: DNA polymerase I [K02335; EC 2.7.7.7]
  J159_01777: DNA ligase, NAD-dependent [K01972; EC 6.5.1.2]
